KBase model GCF_001314975.1: Amino sugar and nucleotide sugar metabolism
Organism: Bacteroides thetaiotaomicron
13 reactions and 36 genes.
The model file names no subsystems; reactions are grouped by the subsystem or pathway that their identifiers have in BiGG, VMH, KEGG or MetaCyc, so a group may be only a fragment of its pathway.

1. UDP-N-acetyl-D-glucosamine 2-epimerase, EC 3.2.1.183, 5.1.3.14
   H2O + UDP-N-acetylglucosamine -> UDP + N-Acetyl-D-mannosamine  (cytosol)
   Genes: Btheta7330_RS09100 and Btheta7330_RS14575 and Btheta7330_RS10235 and Btheta7330_RS00705 and Btheta7330_RS13760

2. phosphoenolpyruvate:N-acetyl-D-mannosamine C-(1-carboxyvinyl)transferase (phosphate-hydrolysing, 2-carboxy-2-oxoethyl-forming), EC 2.5.1.56, 4.1.3.19
   H2O + Phosphoenolpyruvate + N-Acetyl-D-mannosamine -> Phosphate + Neu5Ac  (cytosol)
   Genes: Btheta7330_RS06305 and Btheta7330_RS14565

3. N-acetyl-D-glucosamine 2-epimerase, EC 2.7.1.59, 5.1.3.8
   N-Acetyl-D-glucosamine <-> N-Acetyl-D-mannosamine  (cytosol)
   Genes: Btheta7330_RS14140 and Btheta7330_RS14215 and Btheta7330_RS14295 and Btheta7330_RS22760

4. UDP-N-acetyl-D-glucosamine 4-epimerase, EC 5.1.3.2, 5.1.3.7
   UDP-N-acetylglucosamine <-> UDP-N-acetyl-D-galactosamine  (cytosol)
   Genes: Btheta7330_RS10365 and Btheta7330_RS10285

5. N-Acetyl-D-glucosamine-6-phosphate amidohydrolase, EC 3.5.1.25
   H2O + N-Acetyl-D-glucosamine 6-phosphate <-> Acetate + D-Glucosamine phosphate  (cytosol)
   Genes: Btheta7330_RS22845 and Btheta7330_RS10985 and Btheta7330_RS10990

6. D-glucosamine-6-phosphate aminohydrolase (ketol isomerizing), EC 3.5.99.6
   H2O + D-Glucosamine phosphate -> NH3 + D-fructose-6-phosphate  (cytosol)
   Genes: (Btheta7330_RS19870 and Btheta7330_RS22850 and Btheta7330_RS15170) or Btheta7330_RS22780

7. D-Glucosamine 1-phosphate 1,6-phosphomutase, EC 5.4.2.10
   D-Glucosamine1-phosphate <-> D-Glucosamine phosphate  (cytosol)
   Genes: Btheta7330_RS02650

8. UDP-N-acetyl-D-glucosamine 2-epimerase, EC 5.1.3.14
   UDP-N-acetylglucosamine <-> UDP-N-acetyl-D-mannosamine  (cytosol)
   Genes: Btheta7330_RS09100 and Btheta7330_RS14575 and Btheta7330_RS10235 and Btheta7330_RS00705 and Btheta7330_RS13760

9. UDP-N-acetyl-D-mannosamine:NAD+ 1-oxidoreductase, EC 1.1.1.-, 1.1.1.336
   H2O + 2 NAD + UDP-N-acetyl-D-mannosamine <-> 2 NADH + 3 H+ + UDP-N-acetyl-D-mannosaminouronate  (cytosol)
   Genes: Btheta7330_RS00700

10. UDP-N-acetylmuramate:NADP+ oxidoreductase, EC 1.1.1.158, 1.3.1.98
   NADP + UDP-MurNAc <-> NADPH + H+ + UDP-N-acetylglucosamine enolpyruvate  (cytosol)
   Genes: Btheta7330_RS08990

11. Phosphoenolpyruvate:UDP-N-acetyl-D-glucosamine 1-carboxyvinyl-transferase, EC 2.5.1.7
   UDP-N-acetylglucosamine + Phosphoenolpyruvate <-> Phosphate + UDP-N-acetylglucosamine enolpyruvate  (cytosol)
   Genes: Btheta7330_RS05035

12. chitobiose N-acetylglucosaminohydrolase, EC 3.2.1.52
   H2O + Chitobiose -> 2 N-Acetyl-D-glucosamine  (cytosol)
   Genes: Btheta7330_RS09720 and Btheta7330_RS20885 and Btheta7330_RS14110 and Btheta7330_RS18280 and Btheta7330_RS06925 and Btheta7330_RS14105 and Btheta7330_RS06955 and Btheta7330_RS02210 and Btheta7330_RS18010 and Btheta7330_RS22795 and Btheta7330_RS12935 and Btheta7330_RS08705

13. Acetyl-CoA:D-glucosamine-1-phosphate N-acetyltransferase, EC 2.3.1.157
   Acetyl-CoA + D-Glucosamine1-phosphate -> CoA + H+ + N-Acetyl-D-glucosamine1-phosphate  (cytosol)